AGORA2 Streptococcus pneumoniae GA44378: Ubiquinone and other terpenoid-quinone biosynthesis
Organism: Streptococcus pneumoniae GA44378
21 reactions and 1 gene.

- 2-Octaprenyl-3-methyl-6-methoxy-1,4-benzoquinone + NADPH + O2 → H2O + NADP+ + 2-Octaprenyl-3-methyl-5-hydroxy-6-methoxy-1,4-benzoquinone in the cytosol. oxidoreductase (EC 1.14.13.-), no gene assigned. MetaNetX MNXR60025.
- S-Adenosyl-L-methionine + 2-Octaprenyl-3-methyl-5-hydroxy-6-methoxy-1,4-benzoquinone ⇌ S-Adenosyl-L-homocysteine + Ubiquinone-8 in the cytosol. 3-demethylubiquinone-9 3-o-methyltransferase (EC 2.1.1.64), no gene assigned. MetaNetX MNXR85363.
- S-Adenosyl-L-homocysteine + H+ + Menaquinone 7 → 2-Demethylmenaquinone 7 + S-Adenosyl-L-methionine in the cytosol. S-adenosylmethione:2-demthylmenaquinone methyltransferase (menaquinone 7), reversed (EC 2.1.1.163), no gene assigned. MetaNetX MNXR81103.
- 2-Demethylmenaquinone 7 + CO2 + NADH + Diphosphate → 1,4-Dihydroxy-2-naphthoate + all-trans-Heptaprenyl diphosphate + NAD+ in the cytosol. 1,4-dihydroxy-2-naphthoate polyprenyltransferase (EC 2.5.1.74), no gene assigned. MetaNetX MNXR79883.
- 1,4-Dihydroxy-2-naphthoate + H+ + all-trans-Octaprenyl diphosphate → 2-Demethylmenaquinol 8 + CO2 + Diphosphate in the cytosol. 1,4-dihydroxy-2-naphthoate octaprenyltransferase (EC 2.5.1.74), no gene assigned. MetaNetX MNXR55224.
- 2-Demethylmenaquinone 8 + S-Adenosyl-L-methionine ⇌ S-Adenosyl-L-homocysteine + H+ + Menaquinone 8 in the cytosol. S-adenosylmethione:2-demthylmenaquinone methyltransferase (menaquinone 8), encoded by 760823.3.1570.peg. MetaNetX MNXR68360.
- 2-Octaprenyl-3-methyl-5-hydroxy-6-methoxy-1,4-benzoquinol + S-Adenosyl-L-methionine → S-Adenosyl-L-homocysteine + H+ + Ubiquinol-8 in the cytosol. 3-Dimethylubiquinonol 3-methyltransferase (EC 2.1.1.64), no gene assigned. MetaNetX MNXR1632.
- 2-Octaprenyl-6-hydroxyphenol + S-Adenosyl-L-methionine → 2-Octaprenyl-6-methoxyphenol + S-Adenosyl-L-homocysteine + H+ in the cytosol. 2-octaprenyl-6-hydroxyphenol methylase (EC 2.1.1.222, 2.1.1.64), no gene assigned. MetaNetX MNXR3953.
- 2-Octaprenyl-6-methoxyphenol + O2 → 2-Octaprenyl-6-methoxy-1,4-benzoquinone + H2O in the cytosol. 2-octaprenyl-6-methoxyphenol hydroxylase (EC 1.14.13.-), no gene assigned. MetaNetX MNXR80794.
- 2-Octaprenyl-6-methoxyphenol + 2 ATP + 3 H2O + NAD+ → 2-Octaprenyl-6-methoxy-1,4-benzoquinol + 2 ADP + 3 H+ + NADH + 2 phosphate in the cytosol. 2-octaprenyl-6-methoxyphenol hydroxylase (anaerobic) (EC 1.14.13.-), no gene assigned.
- 2-Octaprenyl-6-methoxy-1,4-benzoquinol + S-Adenosyl-L-methionine → 2-Octaprenyl-3-methyl-6-methoxy- 1,4-benzoquinol + S-Adenosyl-L-homocysteine + H+ in the cytosol. 2-Octaprenyl-6-methoxy-benzoquinol methylase (EC 2.1.1.201), no gene assigned. MetaNetX MNXR69584.
- 2-Octaprenyl-3-methyl-6-methoxy- 1,4-benzoquinol + 2 ATP + 3 H2O + NAD+ → 2-Octaprenyl-3-methyl-5-hydroxy-6-methoxy-1,4-benzoquinol + 2 ADP + 3 H+ + NADH + 2 phosphate in the cytosol. 2-Octaprenyl-3-methyl-6-methoxy-1,4-benzoquinol hydroxylase (anaerobic) (EC 1.14.13.-), no gene assigned. MetaNetX MNXR69587.
- chorismate → 4-hydroxybenzoate + Pyruvate in the cytosol. Chorismate pyruvate lyase (EC 4.1.3.40), no gene assigned. MetaNetX MNXR1161.
- 4-hydroxybenzoate + all-trans-Octaprenyl diphosphate → 3-Octaprenyl-4-hydroxybenzoate + Diphosphate in the cytosol. Hydroxybenzoate octaprenyltransferase (EC 2.5.1.39), no gene assigned. MetaNetX MNXR55621.
- 3-Octaprenyl-4-hydroxybenzoate + H+ → 2-Octaprenylphenol + CO2 in the cytosol. Octaprenyl-hydroxybenzoate decarboxylase (EC 4.1.1.-), no gene assigned. MetaNetX MNXR3978.
- 2-Octaprenylphenol + 2 ATP + 3 H2O + NAD+ → 2-Octaprenyl-6-hydroxyphenol + 2 ADP + 3 H+ + NADH + 2 phosphate in the cytosol. 2-Octaprenylphenol hydroxylase (anaerobic), no gene assigned. MetaNetX MNXR3981.
- 2-Oxoglutarate + H+ + Isochorismate ⇌ 2-Succinyl-6-hydroxy-2,4-cyclohexadiene-1-carboxylate + CO2 + Pyruvate in the cytosol. 2 succinyl 6 hydroxy 2 4 cyclohexadiene 1 carboxylate synthase (EC 4.2.99.20, 2.2.1.9), no gene assigned. MetaNetX MNXR27537.
- 2-Succinyl-6-hydroxy-2,4-cyclohexadiene-1-carboxylate → H2O + o-Succinylbenzoate in the cytosol. O-succinylbenzoate-CoA synthase (EC 4.2.1.-), no gene assigned. MetaNetX MNXR4945.
- ATP + CoA + o-Succinylbenzoate → AMP + Diphosphate + O-Succinylbenzoyl-CoA in the cytosol. o-succinylbenzoate-CoA ligase (EC 6.2.1.26), no gene assigned. MetaNetX MNXR4944.
- O-Succinylbenzoyl-CoA → CoA + 1,4-Dihydroxy-2-naphthoate in the cytosol. naphthoate synthase (EC 4.1.3.36), no gene assigned. MetaNetX MNXR3857.
- chorismate ⇌ Isochorismate in the cytosol. isochorismate synthase (EC 5.4.99.6), no gene assigned. MetaNetX MNXR3070.